AGORA2 Staphylococcus aureus subsp aureus IS 111: Biotin metabolism
Organism: Staphylococcus aureus subsp aureus IS 111
5 reactions and 5 genes.

reaction | equation | compartment | EC | gene rule | PMID
8-amino-7-oxononanoate synthase | L-alanine + proton + Pimeloyl-CoA <=> 8-Amino-7-oxononanoate + Carbon dioxide + Coenzyme A | cytosol | 2.3.1.47 | - | -
adenosylmethionine-8-amino-7-oxononanoate transaminase | 8-Amino-7-oxononanoate + S-Adenosyl-L-methionine <=> S-Adenosyl-4-methylthio-2-oxobutanoate + 7,8-Diaminononanoate | cytosol | 2.6.1.62 | 904782.3.1602.peg | -
dethiobiotin synthase | ATP + Carbon dioxide + 7,8-Diaminononanoate => ADP + Dethiobiotin + 3 proton + hydrogenphosphate | cytosol | 6.3.3.3 | 904782.3.1601.peg | -
Biotin synthase | S-Adenosyl-L-methionine + Dethiobiotin + Sulfur => Biotin + 5-Deoxyadenosine + proton + L-methionine | cytosol | 2.8.1.6 | 904782.3.1603.peg | -
biotin-carboxyl-carrier-protein:carbon-dioxide ligase (ADP-forming) | Holocarboxylase (biotin covalent bound to Lys residue of apoC) + ATP + Bicarbonate => ADP + Carboxybiotin-carboxyl-carrier protein + proton + hydrogenphosphate | cytosol | - | IS111_RS10150 and IS111_RS12900 and unknown genes | -